Cardiolipin Biosynthesis CL(a-13:0/a-13:0/i-13:0/i-14:0)[rac] (SMP0407995)

Organism: Mus musculus
Category: Metabolite Pathway / Metabolic

Summary:
Cardiolipin (CL) is an important component of the inner mitochondrial membrane where it constitutes about 20% of the total lipid composition. It is essential for the optimal function of numerous enzymes that are involved in mitochondrial energy metabolism (Wikipedia). Cardiolipin biosynthesis occurs mainly in the mitochondria, but there also exists an alternative synthesis route for CDP-diacylglycerol that takes place in the endoplasmic reticulum. This second route may supplement this pathway. All membrane-localized enzymes are coloured dark green in the image. First, dihydroxyacetone phosphate (or glycerone phosphate) from glycolysis is used by the cytosolic enzyme glycerol-3-phosphate dehydrogenase [NAD(+)] to synthesize sn-glycerol 3-phosphate. Second, the mitochondrial outer membrane enzyme glycerol-3-phosphate acyltransferase esterifies an acyl-group to the sn-1 position of sn-glycerol 3-phosphate to form 1-acyl-sn-glycerol 3-phosphate (lysophosphatidic acid or LPA). Third, the enzyme 1-acyl-sn-glycerol-3-phosphate acyltransferase converts LPA into phosphatidic acid (PA or 1,2-diacyl-sn-glycerol 3-phosphate) by esterifying an acyl-group to the sn-2 position of the glycerol backbone. PA is then transferred to the inner mitochondrial membrane to continue cardiolipin synthesis. Fourth, magnesium-dependent phosphatidate cytidylyltransferase catalyzes the conversion of PA into CDP-diacylglycerol. Fifth, CDP-diacylglycerol--glycerol-3-phosphate 3-phosphatidyltransferase synthesizes phosphatidylglycerophosphate (PGP). Sixth, phosphatidylglycerophosphatase and protein-tyrosine phosphatase dephosphorylates PGP to form phosphatidylglycerol (PG). Last, cardiolipin synthase catalyzes the synthesis of cardiolipin by transferring a phosphatidyl group from a second CDP-diacylglycerol to PG. It requires a divalent metal cation cofactor.

Proteins:
Glycerol-3-phosphate dehydrogenase [NAD(+)], cytoplasmic (Gpd1, P13707); Glycerol-3-phosphate dehydrogenase [NAD(+)], cytoplasmic (Gpd1, Q5DTS5); 1-Acyl-sn-glycerol-3-phosphate acyltransferase epsilon (Agpat5, Q9D1E8); 1-acyl-sn-glycerol-3-phosphate acyltransferase epsilon (Agpat5, Q8CGN6); Phosphatidate cytidylyltransferase 2 (Cds2, Q99L43); Phosphatidate cytidylyltransferase 2 (Cds2, Q6NSU1); CDP-diacylglycerol--glycerol-3-phosphate 3-phosphatidyltransferase, mitochondrial (Pgs1, Q8BHF7); CDP-diacylglycerol--glycerol-3-phosphate 3-phosphatidyltransferase, mitochondrial (Pgs1, Q8R4R7); Phosphatidylglycerophosphatase and protein-tyrosine phosphatase 1 (Ptpmt1, Q66GT5); Phosphatidylglycerophosphatase and protein-tyrosine phosphatase 1 (Ptpmt1, Q9D622); Glycerol-3-phosphate acyltransferase; Cardiolipin synthase

Genes in the diagram:
Gpam, Crls1

Metabolites:
Anteisotridecanoyl-CoA; CDP-DG(a-13:0/a-13:0); CDP-DG(i-13:0/i-14:0); Coenzyme A; Cytidine monophosphate; Cytidine triphosphate; Dihydroxyacetone phosphate; Glycerol 3-phosphate; Hydrogen Ion; LysoPA(a-13:0/0:0); NAD; NADH; PA(a-13:0/a-13:0); PG(16:0/16:0); PGP(a-13:0/a-13:0); Phosphate; Pyrophosphate; Water

Reactions among these elements:
1. Dihydroxyacetone phosphate + NADH => Glycerol 3-phosphate + NAD; enzyme: Glycerol-3-phosphate dehydrogenase [NAD(+)], cytoplasmic (Gpd1)
2. Anteisotridecanoyl-CoA + Glycerol 3-phosphate => Coenzyme A + LysoPA(a-13:0/0:0); enzyme: Glycerol-3-phosphate acyltransferase
3. LysoPA(a-13:0/0:0) + Anteisotridecanoyl-CoA => PA(a-13:0/a-13:0) + Coenzyme A; enzyme: 1-Acyl-sn-glycerol-3-phosphate acyltransferase epsilon
4. Cytidine triphosphate + PA(a-13:0/a-13:0) => Pyrophosphate + CDP-DG(a-13:0/a-13:0); enzyme: Phosphatidate cytidylyltransferase 2
5. CDP-DG(a-13:0/a-13:0) + Glycerol 3-phosphate => PGP(a-13:0/a-13:0) + Cytidine monophosphate; enzyme: CDP-diacylglycerol--glycerol-3-phosphate 3-phosphatidyltransferase, mitochondrial

References:
PMID 3027100, PMID 3755721, PMID 3015943, PMID 1721057, PMID 16682971, PMID 16141072